One subsystem of AGORA2 Bacillus cereus Rock3 42, a genome-scale metabolic model of Bacillus cereus Rock3 42, version 2.01: 12 reactions and 26 genes.

reaction | equation | compartment | EC | gene rule | PMID
Phosphoacetylglucosamine Mutase | N-acetyl-D-glucosamine 6-phosphate(2-) ⇌ N-Acetyl-D-glucosamine 1-phosphate | cytosol | 5.4.2.3 | WP_001046067.1 or BCERE0021_RS20270 | -
UDP-N-Acetylglucosamine Diphosphorylase | N-Acetyl-D-glucosamine 1-phosphate + H+ + UTP → Diphosphate + UDP-N-acetyl-alpha-D-glucosamine(2-) | cytosol | 2.7.7.23 | 526985.3.3033_5_4.peg | -
UDP-N-acetylglucosamine 2-epimerase | UDP-N-acetyl-alpha-D-glucosamine(2-) ⇌ UDP-N-acetyl-D-mannosamine | cytosol | 5.1.3.14 | WP_000140128.1 or BCERE0021_RS25345 | -
beta-1,4-N-acetylmannosaminyltransferase | UDP-N-acetyl-D-mannosamine + Undecaprenyl diphospho N-acetyl-glucosamine ⇌ N-Acetyl-beta-D-mannosaminyl-1,4-N-acetyl-D- glucosaminyldiphosphoundecaprenol + H+ + UDP | cytosol | 2.4.1.187 | BCERE0021_RS26500 or BCERE0021_RS13675 | -
UDP-N-acetyl-D-glucosamine 2-epimerase (Hydrolysis) | H2O + UDP-N-acetyl-alpha-D-glucosamine(2-) ⇌ N-acetyl-D-mannosamine + H+ + UDP | cytosol | 3.2.1.183, 5.1.3.14, 5.1.3.7 | WP_000140128.1 or BCERE0021_RS25345 | -
UDP-N-Acetylglucosamine 4-Epimerase | UDP-N-acetyl-alpha-D-glucosamine(2-) ⇌ UDP-N-acetyl-D-galactosamine(2-) | cytosol | 5.1.3.7 | BCERE0021_RS15810 or BCERE0021_RS25700 or WP_000996160.1 or BCERE0021_RS26650 or WP_033668777.1 or WP_000723126.1 or BCERE0021_RS05405 | -
UDP-N-acetylglucosamine 1-carboxyvinyltransferase (EC 2.5.1.7) | Phosphoenolpyruvate + UDP-N-acetyl-alpha-D-glucosamine(2-) ⇌ phosphate + UDP-N-acetyl-3-O-(1-carboxyvinyl)-D-glucosamine | cytosol | 2.5.1.7 | BCERE0021_RS25845 or WP_000413260.1 or BCERE0021_RS25920 or WP_000411264.1 | -
N-Acetylglucosamine-6-Phosphate Deacetylase | N-acetyl-D-glucosamine 6-phosphate(2-) + H2O → Acetate + D-Glucosamine 6-phosphate | cytosol | 3.5.1.25 | BCERE0021_RS19560 or WP_001983978.1 | -
Glucosamine-6-Phosphate Deaminase | D-Glucosamine 6-phosphate + H2O → D-Fructose 6-phosphate + Ammonium | cytosol | 3.5.99.6 | WP_001024206.1 or BCERE0021_RS19565 | -
Glutamine-Fructose-6-Phosphate Transaminase | D-Fructose 6-phosphate + L-glutamine → D-Glucosamine 6-phosphate + L-glutamate | cytosol | 2.6.1.16 | 526985.3.4051.peg | -
CDPglucose 4,6-hydro-lyase | CDPglucose → CDP-4-dehydro-6-deoxy-D-glucose + H2O | cytosol | 4.2.1.45 | BCERE0021_RS15800 or (BCERE0021_RS17190 or WP_000416952.1) | -
UDPglucosamine 4-epimerase | UDP-glucosamine ⇌ UDP-galactosamine | cytosol | - | BCERE0021_RS26650 or WP_033668777.1 or BCERE0021_RS15810 or BCERE0021_RS25700 or WP_000996160.1 or BCERE0021_RS05405 or WP_000723126.1 | -

Genes: WP_001046067.1, BCERE0021_RS20270, BCERE0021_RS19560, WP_001983978.1, BCERE0021_RS15800, BCERE0021_RS17190, WP_000416952.1, BCERE0021_RS26650, WP_033668777.1, BCERE0021_RS15810, BCERE0021_RS25700, WP_000996160.1, BCERE0021_RS05405, WP_000723126.1, WP_001024206.1, BCERE0021_RS19565, 526985.3.4051.peg, BCERE0021_RS26500, BCERE0021_RS13675, WP_000140128.1, BCERE0021_RS25345, BCERE0021_RS25845, WP_000413260.1, BCERE0021_RS25920, WP_000411264.1, 526985.3.3033_5_4.peg

Subsystem: Aminosugar metabolism